Shikimate Pathway in an organism or community that the file does not name
Subsystem of Model Exported from COBRA Toolbox (emilpaulitz/PCM), a genome-scale metabolic model of an organism or community that the file does not name. It holds 7 reactions and 8 genes.

1. 5-O-(1-Carboxyvinyl)-3-phosphoshikimate phosphate-lyase (chorismate-forming) (R01714), EC 4.2.3.5
   5-Enolpyruvyl-shikimate-3-phosphate → Orthophosphate + Chorismate  (chloroplast)
   Genes: ATShahdara_1G44750

2. Phosphoenolpyruvate:D-erythrose-4-phosphate C-(1-carboxyvinyl)transferase (phosphate hydrolysing, 2-carboxy-2-oxoethyl-forming) (R01826), EC 2.5.1.54
   H2O, water + Phosphoenolpyruvate + Erythrose 4-phosphate ⇌ Orthophosphate + 3-Deoxy-D-arabino-heptulosonate-7-phosphate  (chloroplast)
   Genes: ATShahdara_1G30780 or ATShahdara_4G40470 or ATShahdara_4G46900

3. 2-Dehydro-3-deoxy-D-arabino-heptonate 7-phosphate phosphate-lyase (cyclyzing) (R03083), EC 4.2.3.4
   3-Deoxy-D-arabino-heptulosonate-7-phosphate → Orthophosphate + 3-Dehydroquinate  (chloroplast)
   Genes: ATShahdara_5G64660

4. 3-dehydroquinate hydro-lyase (R03084), EC 4.2.1.10
   3-Dehydroquinate ⇌ H2O, water + 3-Dehydroshikimate  (chloroplast)
   Genes: ATShahdara_3G15580

5. shikimate:NADP+ 3-oxidoreductase (R02413), EC 1.1.1.25, 1.1.1.282
   NADPH + H+, proton + 3-Dehydroshikimate → NADP+ + Shikimate  (chloroplast)
   Genes: ATShahdara_3G15580

6. SA kinase (SAK_h), EC 2.7.1.71
   Adenosine 5-triphosphate + Shikimate → Adenosine 5-diphosphate + H+, proton + Shikimate 3-phosphate  (chloroplast)

7. phosphoenolpyruvate:3-phosphoshikimate 5-O-(1-carboxyvinyl)-transferase (R03460), EC 2.5.1.19
   Phosphoenolpyruvate + Shikimate 3-phosphate ⇌ Orthophosphate + 5-Enolpyruvyl-shikimate-3-phosphate  (chloroplast)
   Genes: ATShahdara_1G44760 or ATShahdara_2G43290